iCZ870_CGXII (zhangxinyuya/ecCZ870): Glyoxylate and dicarboxylate metabolism
Organism: an organism or community that the file does not name
7 reactions and 7 genes.
The model file names no subsystems; reactions are grouped by the subsystem or pathway that their identifiers have in BiGG, VMH, KEGG or MetaCyc, so a group may be only a fragment of its pathway.

1. hydrogen-peroxide:hydrogen-peroxide oxidoreductase, EC 1.11.1.21
   2 H2O2 -> 2 H2O + O2  (cytosol)
   Genes: CEY17_RS01520

2. isocitrate glyoxylate-lyase (succinate-forming), EC 4.1.3.1
   Isocitrate <-> Succinate + Glyoxalate  (cytosol)
   Genes: aceA [CEY17_RS11440]

3. aldehyde dehydrogenase (glyoxylate, NAD)
   H2O + NAD + Glyoxalate -> NADH + 2 H+ + Oxalate  (cytosol)
   Genes: CEY17_RS14235

4. 2-Phosphoglycolate phosphohydrolase, EC 3.1.3.18
   H2O + 2-Phosphoglycolate -> Phosphate + Glycolate  (cytosol)
   Genes: CEY17_RS10980

5. hydroxypyruvate carboxy-lyase (glycolaldehyde-forming), EC 4.1.1.40
   H+ + Hydroxypyruvate -> CO2 + Glycolaldehyde  (cytosol)

6. N-Formyl-L-methionylaminoacyl-tRNA amidohydrolase, EC 3.5.1.27
   H2O + N-Formyl-L-methionylaminoacyl-tRNA <-> Formate + L-Methionylaminoacyl-tRNA  (cytosol)
   Genes: def [CEY17_RS08560] or CEY17_RS13980

7. Formate:NAD+ oxidoreductase, EC 1.2.1.2
   NAD + Formate -> NADH + CO2  (cytosol)
   Genes: fdhF [CEY17_RS02970]

Genes: CEY17_RS01520, aceA, fdhF, CEY17_RS10980, CEY17_RS14235, def, CEY17_RS13980